One subsystem of AGORA2 Staphylococcus aureus M0154, a genome-scale metabolic model of Staphylococcus aureus M0154, version 2.01: 184 reactions and 147 genes (part 2 of 2).

88. Glycyl-L-phenylalanine transport via ABC system
   ATP [cytosol] + Glycylphenylalanine [extracellular space] + H2O [cytosol] -> ADP [cytosol] + Glycylphenylalanine [cytosol] + H+ [cytosol] + phosphate [cytosol]
   Genes: (UG7_RS12890 or UG7_RS12870) or (UG7_RS12900 or UG7_RS12860) or (UG7_RS12885 or UG7_RS12865) or UG7_RS06895 or (UG7_RS12880 or UG7_RS12875 or UG7_RS09170)
   MetaNetX MNXR29610

89. Glycyl-L-proline transport via ABC system
   ATP [cytosol] + Glycylproline [extracellular space] + H2O [cytosol] -> ADP [cytosol] + Glycylproline [cytosol] + H+ [cytosol] + phosphate [cytosol]
   Genes: (UG7_RS12870 or UG7_RS12890) or (UG7_RS12900 or UG7_RS12860) or (UG7_RS12865 or UG7_RS12885) or UG7_RS06895 or (UG7_RS12875 or UG7_RS09170 or UG7_RS12880)
   MetaNetX MNXR27780

90. Glycyl-L-tyrosine transport via ABC system
   ATP [cytosol] + Glycyl-L-tyrosine [extracellular space] + H2O [cytosol] -> ADP [cytosol] + Glycyl-L-tyrosine [cytosol] + H+ [cytosol] + phosphate [cytosol]
   Genes: (UG7_RS12870 or UG7_RS12890) or (UG7_RS12860 or UG7_RS12900) or (UG7_RS12885 or UG7_RS12865) or UG7_RS06895 or (UG7_RS09170 or UG7_RS12875 or UG7_RS12880)
   MetaNetX MNXR29611

91. Glycine Reversible Transport via Proton Symport
   Glycine [extracellular space] + H+ [extracellular space] <-> Glycine [cytosol] + H+ [cytosol]
   Genes: 1158512.3.1623_7.peg or 1158512.3.2375_7.peg
   MetaNetX MNXR100368

92. H2O Transport via Diffusion
   H2O [extracellular space] <-> H2O [cytosol]
   MetaNetX MNXR98641

93. h2s transport (diffusion)
   Hydrogen sulfide [extracellular space] <-> Hydrogen sulfide [cytosol]
   MetaNetX MNXR31666

94. Heme transport via ABC system, EC 3.6.3.41
   ATP [cytosol] + H2O [cytosol] + Protoheme [extracellular space] -> ADP [cytosol] + H+ [cytosol] + Protoheme [cytosol] + phosphate [cytosol]
   Genes: UG7_RS05490 and UG7_RS05485 and (UG7_RS13105 or UG7_RS08570 or UG7_RS05495)
   MetaNetX MNXR76153

95. Mercury (Hg+2) ABC transporter
   ATP [cytosol] + H2O [cytosol] + Hg2+ [cytosol] -> ADP [cytosol] + H+ [cytosol] + Hg2+ [extracellular space] + phosphate [cytosol]
   Genes: UG7_RS07335
   MetaNetX MNXR2956

96. Transport of L-Histidine by Y+ Transporter
   L-histidine [cytosol] <-> L-histidine [extracellular space]
   Genes: 1158512.3.2254_16.peg

97. L-isoleucine reversible transport via proton symport
   H+ [extracellular space] + L-isoleucine [extracellular space] <-> H+ [cytosol] + L-isoleucine [cytosol]
   Genes: UG7_RS14945 or UG7_RS08920 or UG7_RS09510
   MetaNetX MNXR3095

98. Transport of L-Isoleucine  via Sodium Symport
   L-isoleucine [extracellular space] + Sodium [extracellular space] -> L-isoleucine [cytosol] + Sodium [cytosol]
   Genes: 1158512.3.1335_27.peg
   MetaNetX MNXR100823

99. Inosine Transport in via Proton Symport, Reversible
   H+ [extracellular space] + Inosine [extracellular space] <-> H+ [cytosol] + Inosine [cytosol]
   Genes: UG7_RS10635
   MetaNetX MNXR100850

100. Lactose transport via PEP:Pyr PTS, EC 2.8.3.1
   Lactose [extracellular space] + Phosphoenolpyruvate [cytosol] -> Lactose 6-phosphate [cytosol] + Pyruvate [cytosol]
   Genes: UG7_RS05560 or UG7_RS05565 or UG7_RS05560
   MetaNetX MNXR3198

101. L-leucine reversible transport via proton symport
   H+ [extracellular space] + L-leucine [extracellular space] <-> H+ [cytosol] + L-leucine [cytosol]
   Genes: UG7_RS09510 or UG7_RS14945 or UG7_RS08920
   MetaNetX MNXR3223

102. Transport of L-Leucine via Sodium Symport
   L-leucine [extracellular space] + Sodium [extracellular space] -> L-leucine [cytosol] + Sodium [cytosol]
   Genes: 1158512.3.1335_27.peg
   MetaNetX MNXR101056

103. L-lysine transport out via proton antiport (cytoplasm to extracellular)
   H+ [extracellular space] + L-lysine [cytosol] -> H+ [cytosol] + L-lysine [extracellular space]
   Genes: UG7_RS12010

104. L-Lactate Reversible Transport via Proton Symport
   H+ [extracellular space] + L-lactate [extracellular space] <-> H+ [cytosol] + L-lactate [cytosol]
   Genes: UG7_RS08545 or UG7_RS06405
   MetaNetX MNXR101277

105. na1[c]/malate symporter
   L-malate [extracellular space] + Sodium [extracellular space] <-> L-malate [cytosol] + Sodium [cytosol]
   Genes: UG7_RS08015
   MetaNetX MNXR27594

106. L-malate reversible transport via proton symport
   H+ [extracellular space] + L-malate [extracellular space] <-> H+ [cytosol] + L-malate [cytosol]
   Genes: UG7_RS08015
   MetaNetX MNXR3409

107. maltohexaose transport via ABC system
   ATP [cytosol] + H2O [cytosol] + Maltohexaose [extracellular space] -> ADP [cytosol] + H+ [cytosol] + Maltohexaose [cytosol] + phosphate [cytosol]
   Genes: UG7_RS09065 or UG7_RS09070 or UG7_RS09055 or UG7_RS09060
   MetaNetX MNXR55687

108. Maltotriose transport via ABC system, EC 3.6.3
   ATP [cytosol] + H2O [cytosol] + maltotriose [extracellular space] -> ADP [cytosol] + H+ [cytosol] + maltotriose [cytosol] + phosphate [cytosol]
   Genes: UG7_RS09070 and UG7_RS09060 and UG7_RS09065 and UG7_RS09055
   MetaNetX MNXR55689

109. maltose transport via ABC system, EC 3.6.3.19
   ATP [cytosol] + H2O [cytosol] + Maltose [extracellular space] -> ADP [cytosol] + H+ [cytosol] + Maltose [cytosol] + phosphate [cytosol]
   Genes: UG7_RS09055 or UG7_RS09055 or (UG7_RS09070 and UG7_RS09065 and UG7_RS09060)
   MetaNetX MNXR3403

110. maltose transport via PEP:Pyr PTS
   Maltose [extracellular space] + Phosphoenolpyruvate [cytosol] -> Maltose 6-phosphate [cytosol] + Pyruvate [cytosol]
   Genes: unknown gene and UG7_RS09195 and UG7_RS13335 and UG7_RS09195
   MetaNetX MNXR3404

111. Mannose-6-phosphate transport via phosphate antiport
   D-Mannose 6-phosphate [extracellular space] + 2 phosphate [cytosol] -> D-Mannose 6-phosphate [cytosol] + 2 phosphate [extracellular space]
   Genes: UG7_RS09095
   MetaNetX MNXR3419

112. mannose transport via ABC transporter
   ATP [cytosol] + H2O [cytosol] + D-Mannose [extracellular space] -> ADP [cytosol] + H+ [cytosol] + D-Mannose [cytosol] + phosphate [cytosol]

113. D-mannose transport via PEP:Pyr PTS
   D-Mannose [extracellular space] + Phosphoenolpyruvate [cytosol] -> D-Mannose 6-phosphate [cytosol] + Pyruvate [cytosol]
   Genes: UG7_RS13335 and UG7_RS07755 and UG7_RS07755 and unknown gene and UG7_RS07755
   MetaNetX MNXR3429

114. L-methionyl-L-alanine transport via ABC system
   ATP [cytosol] + H2O [cytosol] + L-methionyl-L-alanine [extracellular space] -> ADP [cytosol] + H+ [cytosol] + L-methionyl-L-alanine [cytosol] + phosphate [cytosol]
   Genes: (UG7_RS12890 or UG7_RS12870) or (UG7_RS12860 or UG7_RS12900) or (UG7_RS12865 or UG7_RS12885) or UG7_RS06895 or (UG7_RS09170 or UG7_RS12875 or UG7_RS12880)
   MetaNetX MNXR79907

115. D-methionine transport via ABC system
   ATP [cytosol] + H2O [cytosol] + D-Methionine [extracellular space] -> ADP [cytosol] + H+ [cytosol] + D-Methionine [cytosol] + phosphate [cytosol]
   Genes: (UG7_RS10145 or UG7_RS12075) and (UG7_RS12080 or UG7_RS10150) and unknown gene
   MetaNetX MNXR3489

116. L-methionine S-oxide transport via ABC system
   ATP [cytosol] + H2O [cytosol] + L-Methionine Sulfoxide [extracellular space] -> ADP [cytosol] + H+ [cytosol] + L-Methionine Sulfoxide [cytosol] + phosphate [cytosol]
   Genes: (UG7_RS12080 or UG7_RS10150) and unknown gene and (UG7_RS10145 or UG7_RS12075)
   MetaNetX MNXR3496

117. L-methionine R-oxide transport via ABC system
   ATP [cytosol] + H2O [cytosol] + L-methionine-R-sulfoxide [extracellular space] -> ADP [cytosol] + H+ [cytosol] + L-methionine-R-sulfoxide [cytosol] + phosphate [cytosol]
   Genes: unknown gene and (UG7_RS12080 or UG7_RS10150) and (UG7_RS10145 or UG7_RS12075)
   MetaNetX MNXR27805

118. L-methionine transport via ABC system
   ATP [cytosol] + H2O [cytosol] + L-methionine [extracellular space] -> ADP [cytosol] + H+ [cytosol] + L-methionine [cytosol] + phosphate [cytosol]
   Genes: 1158512.3.2618_28.peg or 1158512.3.2620_26.peg or 1158512.3.382_23.peg or 1158512.3.383_24.peg or 1158512.3.755_23.peg
   MetaNetX MNXR3503

119. L-methionine reversible transport via proton symport
   H+ [extracellular space] + L-methionine [extracellular space] <-> H+ [cytosol] + L-methionine [cytosol]
   Genes: 1158512.3.2264.peg

120. Menaquinone Secretion/ Uptake (Menaquinone 8)
   Menaquinone 8 [cytosol] <-> Menaquinone 8 [extracellular space]

121. mannitol transport via PEP:Pyr PTS
   D-Mannitol [extracellular space] + Phosphoenolpyruvate [cytosol] -> D-Mannitol 1-phosphate [cytosol] + Pyruvate [cytosol]
   Genes: UG7_RS05350 and UG7_RS13335 and UG7_RS05360 and unknown gene and UG7_RS05350
   MetaNetX MNXR38088

122. manganese transport via ABC system, EC 3.6.3.35
   ATP [cytosol] + H2O [cytosol] + Mn2+ [extracellular space] -> ADP [cytosol] + H+ [cytosol] + Mn2+ [cytosol] + phosphate [cytosol]
   Genes: UG7_RS11175 and unknown gene and UG7_RS11170 and UG7_RS11180
   MetaNetX MNXR19986

123. manganese transport in via proton symport
   H+ [extracellular space] + Mn2+ [extracellular space] -> H+ [cytosol] + Mn2+ [cytosol]
   Genes: UG7_RS13440
   MetaNetX MNXR69476

124. Menaquinone 7 secretion
   Menaquinone 7 [cytosol] -> Menaquinone 7 [extracellular space]

125. Nicotinic acid transport by proton symport reversible
   H+ [cytosol] + Nicotinate [cytosol] <-> H+ [extracellular space] + Nicotinate [extracellular space]

126. sodium transport out via proton antiport
   H+ [extracellular space] + Sodium [cytosol] -> H+ [cytosol] + Sodium [extracellular space]
   Genes: (UG7_RS06760 or UG7_RS12970 or UG7_RS11165) or ((UG7_RS06760 or UG7_RS11165 or UG7_RS12970) and UG7_RS06075)

127. Nicotinamide transport by proton symport reversible
   H+ [cytosol] + Nicotinamide [cytosol] <-> H+ [extracellular space] + Nicotinamide [extracellular space]
   MetaNetX MNXR29121

128. Transport of Ammonium ion, EC 3.2.1.18
   Ammonium [extracellular space] <-> Ammonium [cytosol]
   MetaNetX MNXR82602

129. nickel transport via ABC system, EC 3.6.3.24
   ATP [cytosol] + H2O [cytosol] + nickel [extracellular space] -> ADP [cytosol] + H+ [cytosol] + nickel [cytosol] + phosphate [cytosol]
   Genes: UG7_RS08030
   MetaNetX MNXR19978

130. nitrate transport in via proton symport
   H+ [extracellular space] + Nitrate [extracellular space] -> H+ [cytosol] + Nitrate [cytosol]
   Genes: UG7_RS06505
   MetaNetX MNXR3846

131. nitrate transport in via nitrite antiport
   Nitrite [cytosol] + Nitrate [extracellular space] -> Nitrite [extracellular space] + Nitrate [cytosol]
   Genes: 1158512.3.2326_15.peg

132. O2 transport in via diffusion
   O2 [extracellular space] -> O2 [cytosol]

133. Lead (Pb+2) ABC transporter
   ATP [cytosol] + H2O [cytosol] + Lead [cytosol] -> ADP [cytosol] + H+ [cytosol] + Lead [extracellular space] + phosphate [cytosol]
   Genes: UG7_RS07335
   MetaNetX MNXR94339

134. pimelate transport via diffusion, reversible
   Pimelate [extracellular space] <-> Pimelate [cytosol]

135. phosphate transport via ABC system, EC 3.6.3.27
   ATP [cytosol] + H2O [cytosol] + phosphate [extracellular space] -> ADP [cytosol] + H+ [cytosol] + 2 phosphate [cytosol]
   Genes: UG7_RS14845 and UG7_RS14840 and UG7_RS14855 and UG7_RS14850
   MetaNetX MNXR4293

136. PIt6b irreversible
   H+ [extracellular space] + phosphate [extracellular space] -> H+ [cytosol] + phosphate [cytosol]
   Genes: UG7_RS11330

137. PIt7ir
   3 Sodium [extracellular space] + phosphate [extracellular space] -> 3 Sodium [cytosol] + phosphate [cytosol]
   Genes: UG7_RS08520

138. Pantothenate sodium symporter
   Sodium [extracellular space] + (R)-Pantothenate [extracellular space] -> Sodium [cytosol] + (R)-Pantothenate [cytosol]
   Genes: 1158512.3.1862_1.peg
   MetaNetX MNXR103054

139. Diphosphate export via proton symport
   H+ [cytosol] + Diphosphate [cytosol] -> H+ [extracellular space] + Diphosphate [extracellular space]
   Genes: UG7_RS11330
   MetaNetX MNXR29077

140. Transport of Proline via Pat4
   L-proline [extracellular space] <-> L-proline [cytosol]
   Genes: UG7_RS10895
   MetaNetX MNXR4457

141. L proline transport in via proton symport
   H+ [extracellular space] + L-proline [extracellular space] -> H+ [cytosol] + L-proline [cytosol]
   Genes: UG7_RS10895

142. Na+/Proline-L Symporter
   Sodium [extracellular space] + L-proline [extracellular space] -> Sodium [cytosol] + L-proline [cytosol]
   Genes: UG7_RS04225
   MetaNetX MNXR103197

143. Putrescine-ABC transport, EC 3.6.3.31
   ATP [cytosol] + H2O [cytosol] + Putrescine [extracellular space] -> ADP [cytosol] + H+ [cytosol] + phosphate [cytosol] + Putrescine [cytosol]
   Genes: unknown genes and UG7_RS13425 and UG7_RS13420 and unknown gene and UG7_RS13415 and UG7_RS13410
   MetaNetX MNXR29076

144. riboflavin transport in via proton symport reversible
   H+ [extracellular space] + Riboflavin [extracellular space] <-> H+ [cytosol] + Riboflavin [cytosol]
   Genes: UG7_RS15310
   MetaNetX MNXR4624

145. salicin transport via PEP:Pyr PTS
   Phosphoenolpyruvate [cytosol] + Salicin [extracellular space] -> Pyruvate [cytosol] + Salicin 6-phosphate [cytosol]
   Genes: unknown genes and UG7_RS13335 and unknown genes
   MetaNetX MNXR55898

146. D sorbitol transport via PEPPyr PTS
   Phosphoenolpyruvate [cytosol] + D-glucitol [extracellular space] -> Pyruvate [cytosol] + D-Sorbitol 6-phosphate [cytosol]
   Genes: unknown gene and UG7_RS13335 and unknown genes
   MetaNetX MNXR4785

147. L-serine reversible transport via proton symport
   H+ [extracellular space] + L-serine [extracellular space] <-> H+ [cytosol] + L-serine [cytosol]
   Genes: UG7_RS06755 or UG7_RS16335
   MetaNetX MNXR104352

148. Siroheme transport via ABC system
   ATP [cytosol] + H2O [cytosol] + Siroheme [extracellular space] -> ADP [cytosol] + H+ [cytosol] + phosphate [cytosol] + Siroheme [cytosol]

149. sulfate transport in via proton symport
   H+ [extracellular space] + sulfate [extracellular space] <-> H+ [cytosol] + sulfate [cytosol]
   MetaNetX MNXR4870

150. spermidine transport via ABC system, EC 3.6.3.31
   ATP [cytosol] + H2O [cytosol] + Spermidine [extracellular space] -> ADP [cytosol] + H+ [cytosol] + phosphate [cytosol] + Spermidine [cytosol]
   Genes: UG7_RS13425 and unknown genes and UG7_RS13410 and UG7_RS13415 and UG7_RS13420 and unknown gene
   MetaNetX MNXR29075

151. succinate transport via proton symport
   H+ [extracellular space] + Succinate [extracellular space] <-> H+ [cytosol] + Succinate [cytosol]
   MetaNetX MNXR4949

152. sucrose transport via PEP:Pyr PTS, EC 2.7.1.69
   Phosphoenolpyruvate [cytosol] + Sucrose [extracellular space] -> Pyruvate [cytosol] + Sucrose 6-phosphate [cytosol]
   Genes: UG7_RS13335 and UG7_RS06460 and UG7_RS06460 and unknown gene
   MetaNetX MNXR4963

153. Thymidine Transport in via Proton Symport Reversible
   H+ [extracellular space] + Thymidine [extracellular space] <-> H+ [cytosol] + Thymidine [cytosol]
   Genes: UG7_RS10635
   MetaNetX MNXR5042

154. Thymidine Transport in via Sodium Symport
   Sodium [extracellular space] + Thymidine [extracellular space] -> Sodium [cytosol] + Thymidine [cytosol]
   Genes: UG7_RS09545
   MetaNetX MNXR104819

155. Trimethylamine N-oxide transport via proton symport, reversible
   H+ [extracellular space] + Trimethylamine N-oxide [extracellular space] <-> H+ [cytosol] + Trimethylamine N-oxide [cytosol]

156. Trimethylamine transport via proton symport, reversible
   H+ [extracellular space] + trimethylamine [extracellular space] <-> H+ [cytosol] + trimethylamine [cytosol]

157. trehalose transport via PEP:Pyr PTS, EC 2.7.1.69
   Phosphoenolpyruvate [cytosol] + Trehalose [extracellular space] -> Pyruvate [cytosol] + alpha,alpha-Trehalose 6-phosphate [cytosol]
   Genes: UG7_RS10200 and unknown gene and UG7_RS10200 and UG7_RS13335
   MetaNetX MNXR5126

158. uracil transport in via proton symport
   H+ [extracellular space] + uracil [extracellular space] -> H+ [cytosol] + uracil [cytosol]
   Genes: UG7_RS13910

159. Urea Transport via Facilitate Diffusion
   Urea [extracellular space] <-> Urea [cytosol]
   Genes: UG7_RS06010
   MetaNetX MNXR105156

160. Uridine Transport in via Proton Symport Reversible
   H+ [extracellular space] + Uridine [extracellular space] <-> H+ [cytosol] + Uridine [cytosol]
   Genes: UG7_RS10635
   MetaNetX MNXR5310

161. Uridine Transport in via Sodium Symport
   Sodium [extracellular space] + Uridine [extracellular space] -> Sodium [cytosol] + Uridine [cytosol]
   Genes: UG7_RS09545
   MetaNetX MNXR105167

162. L-valine reversible transport via proton symport
   H+ [extracellular space] + L-valine [extracellular space] <-> H+ [cytosol] + L-valine [cytosol]
   Genes: UG7_RS09510 or UG7_RS08920 or UG7_RS14945
   MetaNetX MNXR5323

163. L-Valine Transport in via Sodium Symport
   Sodium [extracellular space] + L-valine [extracellular space] -> Sodium [cytosol] + L-valine [cytosol]
   Genes: 1158512.3.1335_27.peg
   MetaNetX MNXR105189

164. xanthine transport in via proton symport
   H+ [extracellular space] + Xanthine [extracellular space] -> H+ [cytosol] + Xanthine [cytosol]
   Genes: 1158512.3.334.peg

165. zinc transport via ABC system, EC 3.6.3.5
   ATP [cytosol] + H2O [cytosol] + Zinc [extracellular space] -> ADP [cytosol] + H+ [cytosol] + phosphate [cytosol] + Zinc [cytosol]
   Genes: UG7_RS15655 and unknown gene and UG7_RS15660
   MetaNetX MNXR5385

166. Major Facilitator (Mfs) Tcdb:2.A.18.6.3
   L-glutamate [extracellular space] + Sodium [extracellular space] -> L-glutamate [cytosol] + Sodium [cytosol]
   Genes: UG7_RS06295

167. Free Diffusion
   formaldehyde [extracellular space] <-> formaldehyde [cytosol]
   MetaNetX MNXR99238

168. Major Facilitator(MFS) TCDB:2.A.1.14.6
   Chloride [extracellular space] <-> Chloride [cytosol]
   MetaNetX MNXR1218

169. Adenosylcobalamin transport via ABC system
   Adenosylcobalamin [extracellular space] + ATP [cytosol] + H2O [cytosol] -> Adenosylcobalamin [cytosol] + ADP [cytosol] + H+ [cytosol] + phosphate [cytosol]
   Genes: 1158512.3.2115_55.peg or 1158512.3.554_55.peg
   MetaNetX MNXR79875

170. Release of B12 by SIMPle Diffusion
   Adenosylcobalamin [cytosol] -> Adenosylcobalamin [extracellular space]

171. Cob(1)alamin transport via ABC system, EC 3.6.3.33
   ATP [cytosol] + Cob(I)alamin [extracellular space] + H2O [cytosol] -> ADP [cytosol] + Cob(I)alamin [cytosol] + H+ [cytosol] + phosphate [cytosol]
   MetaNetX MNXR81871

172. Cobalamin secretion
   Cob(I)alamin [cytosol] -> Cob(I)alamin [extracellular space]

173. Copper transport via ABC system, EC 3.6.3.4
   ATP [cytosol] + Cu2+ [extracellular space] + H2O [cytosol] -> ADP [cytosol] + Cu2+ [cytosol] + H+ [cytosol] + phosphate [cytosol]
   Genes: UG7_RS07335
   MetaNetX MNXR19990

174. Copper export via ATPase, EC 3.6.3, 3.6.3.4
   ATP [cytosol] + Cu2+ [cytosol] + H2O [cytosol] -> ADP [cytosol] + Cu2+ [extracellular space] + H+ [cytosol] + phosphate [cytosol]
   Genes: UG7_RS07335
   MetaNetX MNXR19990

175. H+/K+ Gastric/Non-Gastric P-ATPase And ABC ATPase, EC 3.6.3.10, 3.6.3.12
   ATP [cytosol] + H2O [cytosol] + potassium [extracellular space] -> ADP [cytosol] + H+ [extracellular space] + potassium [cytosol] + phosphate [cytosol]
   Genes: (UG7_RS08390 or UG7_RS04985) or (UG7_RS08385 or UG7_RS04990) or (UG7_RS04980 or UG7_RS08395)
   MetaNetX MNXR100657

176. potassium transport via uniport reversible (facilitated diffusion)
   potassium [extracellular space] <-> potassium [cytosol]
   MetaNetX MNXR3189

177. potassium proton antiporter irreversible
   H+ [extracellular space] + potassium [cytosol] -> H+ [cytosol] + potassium [extracellular space]
   Genes: UG7_RS13355

178. ammonium transport out via K+ antiport
   potassium [cytosol] + Ammonium [extracellular space] -> potassium [extracellular space] + Ammonium [cytosol]
   Genes: UG7_RS04800
   MetaNetX MNXR83450

179. magnesium transport via ABC system, EC 3.6.3.2
   ATP [cytosol] + H2O [cytosol] + magnesium [extracellular space] -> ADP [cytosol] + H+ [cytosol] + magnesium [cytosol] + phosphate [cytosol]
   MetaNetX MNXR3513

180. magnesium transport in/out via permease (no H+)
   magnesium [cytosol] <-> magnesium [extracellular space]
   Genes: UG7_RS06455 or UG7_RS06305
   MetaNetX MNXR3516

181. D-ribose transport out via ABC system
   ATP [cytosol] + H2O [cytosol] + D-ribose [cytosol] -> ADP [cytosol] + H+ [cytosol] + phosphate [cytosol] + D-ribose [extracellular space]
   Genes: UG7_RS09335 and unknown genes
   MetaNetX MNXR69860

182. D-ribose transport via ABC system, EC 3.6.3.17
   ATP [cytosol] + H2O [cytosol] + D-ribose [extracellular space] -> ADP [cytosol] + H+ [cytosol] + phosphate [cytosol] + D-ribose [cytosol]
   Genes: (UG7_RS09335 and unknown genes or UG7_RS09340
   MetaNetX MNXR69860

183. thiamine transport via ABC system
   ATP [cytosol] + H2O [cytosol] + Thiamin [extracellular space] -> ADP [cytosol] + H+ [cytosol] + phosphate [cytosol] + Thiamin [cytosol]
   MetaNetX MNXR5051

184. Thiamine Transport in via Proton Antiport irreversible
   H+ [extracellular space] + Thiamin [cytosol] -> H+ [cytosol] + Thiamin [extracellular space]

Subsystem: Transport, extracellular